v4.1.2 (Halion1/dFBA-Y.lipo): Valine, leucine and isoleucine degradation
Organism: Yarrowia lipolytica
55 reactions and 26 genes.

reaction | equation | compartment | EC | gene rule | PMID
y000029: 2-oxo-4-methyl-3-carboxypentanoate decarboxylation | (2S)-2-isopropyl-3-oxosuccinate + H+ -> 4-methyl-2-oxopentanoate + CO2 | cytoplasm | 2.6.1.42 | YALI0F19910g | -
y000699: leucine transaminase | 2-oxoglutarate + L-leucine <-> 4-methyl-2-oxopentanoate + L-glutamate | cytoplasm | 2.6.1.42 | YALI0F19910g | 9748245
y000663: isoleucine transaminase | 2-oxoglutarate + L-isoleucine <-> (S)-3-methyl-2-oxopentanoate + L-glutamate | cytoplasm | 2.6.1.42 | YALI0F19910g | 8798704
y001087: valine transaminase | 2-oxoglutarate + L-valine <-> 3-methyl-2-oxobutanoate + L-glutamate | cytoplasm | 2.6.1.42 | YALI0F19910g | 9748245
y000030: 2-oxo-4-methyl-3-carboxypentanoate decarboxylation | (2S)-2-isopropyl-3-oxosuccinate + H+ -> 4-methyl-2-oxopentanoate + CO2 | mitochondrion | 2.6.1.42 | YALI0D01265g | -
y000700: leucine transaminase | 2-oxoglutarate + L-leucine <-> 4-methyl-2-oxopentanoate + L-glutamate | mitochondrion | 2.6.1.42 | YALI0D01265g | 8798704
y300044: 4-methyl-2-oxopentanoate dehydrogenase | 4-methyl-2-oxopentanoate + CoA + NAD -> CO2 + NADH + 3-methylbutanoyl-CoA | mitochondrion | 1.2.1.- | YALI0D08690g and YALI0F05038g and YALI0D20768g and YALI0D23815g | -
y300047: 3-methylbutanoyl-CoA dehydrogenase; | FAD + 3-methylbutanoyl-CoA -> FADH2 + 3-methylcrotonyl-CoA | mitochondrion | 1.3.8.4 | YALI0D12573g | -
y300048: 3-methylcrotonyl-CoA carboxylase | ATP + bicarbonate + 3-methylcrotonyl-CoA -> ADP + phosphate + 3-methylglutaconyl-CoA | mitochondrion | 6.4.1.4 | YALI0B14619g | -
y300049: 3-methylglutaconyl-CoA dehydratase | H2O + 3-methylglutaconyl-CoA -> 3-hydroxy-3-methylglutaryl-CoA | mitochondrion | 4.2.1.18 | - | -
y000664: isoleucine transaminase | 2-oxoglutarate + L-isoleucine <-> (S)-3-methyl-2-oxopentanoate + L-glutamate | mitochondrion | 2.6.1.42 | YALI0D01265g | 8798704
y300046: (S)3-methyl-2-oxopentanoate dehydrogenase | (S)-3-methyl-2-oxopentanoate + CoA + NAD -> CO2 + NADH + (S)-2-methylbutanoyl-CoA | mitochondrion | 1.2.1.- | YALI0D08690g and YALI0F05038g and YALI0D20768g and YALI0D23815g | -
y001088: valine transaminase, mitochondiral | 2-oxoglutarate + L-valine <-> 3-methyl-2-oxobutanoate + L-glutamate | mitochondrion | 2.6.1.42 | YALI0D01265g | 9748245
y300045: 3-methyl-2-oxopentanoate dehydrogenase | 3-methyl-2-oxobutanoate + CoA + NAD -> CO2 + NADH + 2-methylpropanoyl-CoA | mitochondrion | 1.2.1.- | YALI0D08690g and YALI0F05038g and YALI0D20768g and YALI0D23815g | -
y000068: 4-aminobutyrate transaminase | 2-oxoglutarate + gamma-aminobutyrate -> L-glutamate + succinic semialdehyde | cytoplasm | 2.6.1.19 | YALI0E18238g | 10590462
y000100: acetyl-CoA C-acyltransferase (palmitoyl-CoA) | 3-oxooctadecanoyl-CoA + CoA -> acetyl-CoA + palmitoyl-CoA | peroxisome | 2.3.1.16 | YALI0E18568g | -
y000101: acetyl-CoA C-acyltransferase (tetracosanoyl-CoA) | 3-oxohexacosanoyl-CoA + CoA -> acetyl-CoA + tetracosanoyl-CoA | peroxisome | 2.3.1.16 | YALI0E18568g | -
y000102: acetyl-CoA C-acyltransferase (myristoyl-CoA) | 3-oxopalmitoyl-CoA + CoA -> acetyl-CoA + myristoyl-CoA | peroxisome | 2.3.1.16 | YALI0E18568g | -
y000103: acetyl-CoA C-acetyltransferase | 2 acetyl-CoA -> acetoacetyl-CoA + CoA | cytoplasm | 2.3.1.9 | YALI0B08536g or YALI0E11099g | -
y000559: hydroxymethylglutaryl CoA synthase | acetoacetyl-CoA + acetyl-CoA + H2O -> 3-hydroxy-3-methylglutaryl-CoA + CoA + H+ | cytoplasm | 2.3.3.10 | YALI0F30481g | -
y000105: acetyl-CoA C-acyltransferase (lauroyl-CoA) | 3-oxotetradecanoyl-CoA + CoA -> acetyl-CoA + lauroyl-CoA | peroxisome | 2.3.1.16 | YALI0E18568g | -
y000106: acetyl-CoA C-acyltransferase (octanoyl-CoA) | 3-oxodecanoyl-CoA + CoA -> acetyl-CoA + octanoyl-CoA | peroxisome | 2.3.1.16 | YALI0E18568g | -
y000107: acetyl-CoA C-acyltransferase (decanoyl-CoA) | 3-oxolauroyl-CoA + CoA -> acetyl-CoA + decanoyl-CoA | peroxisome | 2.3.1.16 | YALI0E18568g | -
y000173: aldehyde dehydrogenase (acetaldehyde, NADP) | acetaldehyde + H2O + NADP(+) -> acetate + 2 H+ + NADPH | cytoplasm | 1.2.1.4 | YALI0C03025g or YALI0D07942g or YALI0E00264g or YALI0F04444g | 15256563
y000174: aldehyde dehydrogenase (acetylaldehyde, NAD) | acetaldehyde + H2O + NAD -> acetate + 2 H+ + NADH | mitochondrion | 1.2.1.5 | YALI0C03025g or YALI0D07942g or YALI0E00264g or YALI0F04444g | 15256563
y000175: aldehyde dehydrogenase (acetylaldehyde, NADP) | acetaldehyde + H2O + NADP(+) -> acetate + 2 H+ + NADPH | mitochondrion | 1.2.1.5 | YALI0C03025g or YALI0D07942g or YALI0E00264g or YALI0F04444g | 15256563
y000176: aldehyde dehydrogenase (indole-3-acetaldehyde, NAD) | H2O + indol-3-ylacetaldehyde + NAD -> 2 H+ + indole-3-acetate + NADH | mitochondrion | 1.2.1.5 | YALI0C03025g or YALI0D07942g or YALI0E00264g or YALI0F04444g | -
y000177: aldehyde dehydrogenase (indole-3-acetaldehyde, NADP) | H2O + indol-3-ylacetaldehyde + NADP(+) -> 2 H+ + indole-3-acetate + NADPH | cytoplasm | 1.2.1.4 | YALI0C03025g or YALI0D07942g or YALI0E00264g or YALI0F04444g | -
y000178: aldehyde dehydrogenase (indole-3-acetaldehyde, NADP) | H2O + indol-3-ylacetaldehyde + NADP(+) -> 2 H+ + indole-3-acetate + NADPH | mitochondrion | 1.2.1.5 | YALI0C03025g or YALI0D07942g or YALI0E00264g or YALI0F04444g | 9675847
y000201: Aminobutyraldehyde dehydrogenase | 4-aminobutanal + H2O + NAD -> gamma-aminobutyrate + 2 H+ + NADH | mitochondrion | 1.2.1.5 | YALI0C03025g or YALI0D07942g or YALI0E00264g or YALI0F04444g | -
y000501: glycine cleavage system | L-glycine + NAD + THF -> 5,10-methylenetetrahydrofolate + ammonium + CO2 + NADH | mitochondrion | 1.4.4.2, 1.8.1.4, 2.1.2.10 | YALI0E00242g and YALI0F02849g and YALI0D20768g and YALI0A09856g | -
y000961: pyruvate dehydrogenase | CoA + NAD + pyruvate -> acetyl-CoA + CO2 + NADH | mitochondrion | 1.2.4.1, 1.8.1.4, 2.3.1.12 | YALI0E27005g and YALI0F20702g and YALI0D20768g and YALI0B09845g and YALI0D23683g | 8433986
y000104: acetyl-CoA C-acetyltransferase | 2 acetyl-CoA -> acetoacetyl-CoA + CoA | mitochondrion | 2.3.1.9 | YALI0B08536g or YALI0E11099g | -
y000560: hydroxymethylglutaryl CoA synthase | acetoacetyl-CoA + acetyl-CoA + H2O -> 3-hydroxy-3-methylglutaryl-CoA + CoA + H+ | mitochondrion | 2.3.3.10 | YALI0F30481g | -
y001030: tetrahydrofolate aminomethyltransferase | 5,10-methenyl-THF + H2O -> 5-formyltetrahydrofolic acid + H+ | mitochondrion | 1.4.4.2, 1.8.1.4, 2.1.2.10 | YALI0E00242g and YALI0F02849g and YALI0D20768g and YALI0A09856g | -
y002283: acetyl-CoA C-acyltransferase (acetyl-CoA) | CoA + acetoacetyl-CoA -> 2 acetyl-CoA | peroxisome | 2.3.1.16 | YALI0E18568g | 12697341
y002284: acetyl-CoA C-acyltransferase (butanoyl-CoA) | CoA + 3-oxohexanoyl-CoA -> acetyl-CoA + butanoyl-CoA | peroxisome | 2.3.1.16 | YALI0E18568g | 12697341
y002285: acetyl-CoA C-acyltransferase (hexanoyl-CoA) | CoA + 3-oxooctanoyl-CoA -> acetyl-CoA + hexanoyl-CoA | peroxisome | 2.3.1.16 | YALI0E18568g | 12697341
y002286: acetyl-CoA C-acyltransferase (stearoyl-CoA) | CoA + 3-oxoicosanoyl-CoA -> acetyl-CoA + stearoyl-CoA | peroxisome | 2.3.1.16 | YALI0E18568g | 12697341
y002287: acetyl-CoA C-acyltransferase (icosanoyl-CoA) | CoA + 3-oxodocosanoyl-CoA -> acetyl-CoA + icosanoyl-CoA | peroxisome | 2.3.1.16 | YALI0E18568g | 12697341
y002288: acetyl-CoA C-acyltransferase (docosanoyl-CoA) | CoA + 3-oxotetracosanoyl-CoA -> acetyl-CoA + docosanoyl-CoA | peroxisome | 2.3.1.16 | YALI0E18568g | 12697341
y002289: acetyl-CoA C-acyltransferase (cis-tetradec-7-enoyl-CoA) | CoA + 3-oxo-cis-hexadec-9-enoyl-CoA -> acetyl-CoA + cis-tetradec-7-enoyl-CoA | peroxisome | 2.3.1.16 | YALI0E18568g | 12697341
y002290: acetyl-CoA C-acyltransferase (cis-dodec-5-enoyl-CoA) | CoA + 3-oxo-cis-tetradec-7-enoyl-CoA -> acetyl-CoA + cis-dodec-5-enoyl-CoA | peroxisome | 2.3.1.16 | YALI0E18568g | 12697341
y002291: acetyl-CoA C-acyltransferase (cis-dec-3-enoyl-CoA) | CoA + 3-oxo-cis-dodec-5-enoyl-CoA -> acetyl-CoA + cis-dec-3-enoyl-CoA | peroxisome | 2.3.1.16 | YALI0E18568g | 12697341
y002292: acetyl-CoA C-acyltransferase (cis-hexadec-7-enoyl-CoA) | CoA + 3-oxo-cis-octadec-9-enoyl-CoA -> acetyl-CoA + cis-hexadec-7-enoyl-CoA | peroxisome | 2.3.1.16 | YALI0E18568g | 12697341
y002293: acetyl-CoA C-acyltransferase (cis-tetradec-5-enoyl-CoA) | CoA + 3-oxo-cis-hexadec-7-enoyl-CoA -> acetyl-CoA + cis-tetradec-5-enoyl-CoA | peroxisome | 2.3.1.16 | YALI0E18568g | 12697341
y002294: acetyl-CoA C-acyltransferase (cis-dodec-3-enoyl-CoA) | CoA + 3-oxo-cis-tetradec-5-enoyl-CoA -> acetyl-CoA + cis-dodec-3-enoyl-CoA | peroxisome | 2.3.1.16 | YALI0E18568g | 12697341
y000504: glycine-cleavage complex (lipoamide) | H+ + L-glycine + lipoamide -> CO2 + S(8)-aminomethyldihydrolipoamide | mitochondrion | 1.4.4.2, 1.8.1.4, 2.1.2.10 | YALI0E00242g and YALI0F02849g and YALI0D20768g and YALI0A09856g | -
y000509: glycine-cleavage system (lipoamide) | S(8)-aminomethyldihydrolipoamide + THF -> 5,10-methylenetetrahydrofolate + ammonium + dihydrolipoamide | mitochondrion | 1.4.4.2, 1.8.1.4, 2.1.2.10 | YALI0E00242g and YALI0F02849g and YALI0D20768g and YALI0A09856g | -
y000505: glycine-cleavage complex (lipoamide) | dihydrolipoamide + NAD -> H+ + lipoamide + NADH | mitochondrion | 1.2.4.2, 1.4.4.2, 1.8.1.4, 2.1.2.10, 2.3.1.61 | YALI0E00242g and YALI0F02849g and YALI0D20768g and YALI0A09856g | -
y000832: oxoglutarate dehydrogenase (lipoamide) | 2-oxoglutarate + H+ + lipoamide -> CO2 + S(8)-succinyldihydrolipoamide | mitochondrion | 1.2.4.2, 1.8.1.4, 2.3.1.61 | YALI0E16929g and YALI0D20768g and YALI0E33517g | 10224250
y000831: oxoglutarate dehydrogenase (dihydrolipoamide S-succinyltransferase) | CoA + S(8)-succinyldihydrolipoamide -> dihydrolipoamide + succinyl-CoA | mitochondrion | 1.2.4.2, 1.8.1.4, 2.3.1.61 | YALI0E16929g and YALI0D20768g and YALI0E33517g | 2178788
y000506: glycine-cleavage complex (lipoylprotein) | H+ + L-glycine + lipoylprotein -> CO2 + S(8)-aminomethyldihydrolipoylprotein | mitochondrion | 1.4.4.2, 1.8.1.4, 2.1.2.10 | YALI0E00242g and YALI0F02849g and YALI0D20768g and YALI0A09856g | -
y000507: glycine-cleavage complex (lipoylprotein) | S(8)-aminomethyldihydrolipoylprotein + THF -> 5,10-methylenetetrahydrofolate + ammonium + dihydrolipoylprotein | mitochondrion | 1.4.4.2, 1.8.1.4, 2.1.2.10 | YALI0E00242g and YALI0F02849g and YALI0D20768g and YALI0A09856g | -
y000508: glycine-cleavage complex (lipoylprotein) | dihydrolipoylprotein + NAD -> H+ + lipoylprotein + NADH | mitochondrion | 1.4.4.2, 1.8.1.4, 2.1.2.10 | YALI0E00242g and YALI0F02849g and YALI0D20768g and YALI0A09856g | -